One subsystem of KBase model GCF_000250655.1, a genome-scale metabolic model of Paenibacillus mucilaginosus 3016: 3 reactions and 4 genes.
The model file names no subsystems; reactions are grouped by the subsystem or pathway that their identifiers have in BiGG, VMH, KEGG or MetaCyc, so a group may be only a fragment of its pathway.

reaction | equation | compartment | EC | gene rule | PMID
6-Carboxyhexanoyl-CoA:L-alanine C-carboxyhexanoyltransferase (decarboxylating) | L-Alanine + H+ + Pimeloyl-CoA → CoA + CO2 + 8-Amino-7-oxononanoate | cytosol | 2.3.1.47 | PM3016_RS02690 | -
S-Adenosyl-L-methionine:8-amino-7-oxononanoate aminotransferase | S-Adenosyl-L-methionine + 8-Amino-7-oxononanoate ⇌ 7-8-Diaminononanoate + S-Adenosyl-4-methylthio-2-oxobutanoate | cytosol | 2.6.1.62 | PM3016_RS02425 and PM3016_RS13585 | -
7,8-Diaminononanoate:carbon-dioxide cyclo-ligase | ATP + CO2 + 7-8-Diaminononanoate → ADP + Phosphate + 3 H+ + Dethiobiotin | cytosol | 6.3.3.3 | PM3016_RS02680 | -

Subsystem: Biotin metabolism